AGORA2 Propionibacterium sp 5 U 42AFAA: Aminosugar metabolism
Organism: Propionibacterium sp 5 U 42AFAA
12 reactions and 14 genes.
Reactions are grouped by the subsystem they have in other AGORA2 strains.

reaction | equation | compartment | EC | gene rule | PMID
Hexosaminidase | N,N-diacetylchitobiose + H2O <-> 2 N-acetyl-D-glucosamine | cytoplasm | 3.2.1.52 | HMPREF1003_RS00285 or HMPREF1003_RS01060 or HMPREF1003_RS09825 | -
UDP-N-Acetylglucosamine Diphosphorylase | N-Acetyl-D-glucosamine 1-phosphate + H+ + UTP -> Diphosphate + UDP-N-acetyl-alpha-D-glucosamine(2-) | cytoplasm | 2.7.7.23 | (HMPREF1003_RS04465 or HMPREF1003_RS06240) and (HMPREF1003_RS06240 or HMPREF1003_RS04465) | -
UDP-N-acetylglucosamine 2-epimerase | UDP-N-acetyl-alpha-D-glucosamine(2-) <-> UDP-N-acetyl-D-mannosamine | cytoplasm | 5.1.3.14 | HMPREF1003_RS07970 | -
beta-1,4-N-acetylmannosaminyltransferase | UDP-N-acetyl-D-mannosamine + Undecaprenyl diphospho N-acetyl-glucosamine <-> N-Acetyl-beta-D-mannosaminyl-1,4-N-acetyl-D- glucosaminyldiphosphoundecaprenol + H+ + UDP | cytoplasm | 2.4.1.187 | - | -
UDP-N-acetyl-D-glucosamine 2-epimerase (Hydrolysis) | H2O + UDP-N-acetyl-alpha-D-glucosamine(2-) <-> N-acetyl-D-mannosamine + H+ + UDP | cytoplasm | 3.2.1.183, 5.1.3.14, 5.1.3.7 | HMPREF1003_RS07970 | -
N-Acetyl-D-Mannosamine Kinase | N-acetyl-D-mannosamine + ATP -> N-acetyl-D-mannosamine 6-phosphate(2-) + ADP + H+ | cytoplasm | 2.7.1.60 | HMPREF1003_RS08445 | -
N-acetylmannosamine 6-phosphate epimerase | N-acetyl-D-mannosamine 6-phosphate(2-) <-> N-acetyl-D-glucosamine 6-phosphate(2-) | cytoplasm | 5.1.3.9 | HMPREF1003_RS07295 or HMPREF1003_RS10505 | -
N-Acetylglucosamine-6-Phosphate Deacetylase | N-acetyl-D-glucosamine 6-phosphate(2-) + H2O -> Acetate + D-Glucosamine 6-phosphate | cytoplasm | 3.5.1.25 | HMPREF1003_RS06495 | -
Glucosamine-6-Phosphate Deaminase | D-Glucosamine 6-phosphate + H2O -> D-Fructose 6-phosphate + Ammonium | cytoplasm | 3.5.99.6 | HMPREF1003_RS06535 | -
Glutamine-Fructose-6-Phosphate Transaminase | D-Fructose 6-phosphate + L-glutamine -> D-Glucosamine 6-phosphate + L-glutamate | cytoplasm | 2.6.1.16 | HMPREF1003_RS01565 | -
UDP-N-Acetylglucosamine 4-Epimerase | UDP-N-acetyl-alpha-D-glucosamine(2-) <-> UDP-N-acetyl-D-galactosamine(2-) | cytoplasm | 5.1.3.7 | HMPREF1003_RS08520 | -
UDP-N-acetylglucosamine 1-carboxyvinyltransferase (EC 2.5.1.7) | Phosphoenolpyruvate + UDP-N-acetyl-alpha-D-glucosamine(2-) <-> phosphate + UDP-N-acetyl-3-O-(1-carboxyvinyl)-D-glucosamine | cytoplasm | 2.5.1.7 | HMPREF1003_RS03020 | -